One subsystem of AGORA2 Escherichia coli EC1845, a genome-scale metabolic model of Escherichia coli EC1845, version 2.01: 9 reactions and 11 genes.

- Fe2+ + Protoporphyrin → 2 proton + Protoheme in the cytosol. Ferrochelatase, Cytosol, encoded by ECEC1845_RS22545.
- Farnesyl diphosphate + Water + Protoheme → Heme O + Diphosphate in the cytosol. Heme O synthase (EC 2.5.1.-), encoded by ECEC1845_RS22765.
- L-Glutamate 1-semialdehyde ⇌ 5-Amino-4-oxopentanoate in the cytosol. glutamate-1-semialdehyde aminotransferase (EC 5.4.3.8), encoded by ECEC1845_RS24270.
- 2 5-Amino-4-oxopentanoate → 2 Water + proton + Porphobilinogen in the cytosol. Porphobilinogen Synthase (EC 4.2.1.24), encoded by ECEC1845_RS23050.
- Water + 4 Porphobilinogen → Hydroxymethylbilane + 4 Ammonium in the cytosol. Hydroxymethylbilane Synthase (EC 2.5.1.61, 4.3.1.8), encoded by ECEC1845_RS03420.
- Hydroxymethylbilane → Water + Uroporphyrinogen III in the cytosol. Uroporphyrinogen-Iii Synthase (EC 4.2.1.75), encoded by (WP_000026069.1 or ECEC1845_RS03425) or (ECEC1845_RS23225 or WP_001275870.1).
- 4 proton + Uroporphyrinogen III → 4 Carbon dioxide + Coproporphyrinogen III in the cytosol. Uroporphyrinogen Decarboxylase (Uroporphyrinogen Iii) (EC 4.1.1.37), encoded by ECEC1845_RS02480.
- Coproporphyrinogen III + 2 proton + O2 → 2 Carbon dioxide + 2 Water + Protoporphyrinogen IX in the cytosol. Coproporphyrinogen Oxidase (O2 Required) (EC 1.3.3.3), encoded by ECEC1845_RS10145.
- UroporphyrinogenI + 4 proton → 4 Carbon dioxide + Coproporphyrinogen I in the cytosol. uroporphyrinogen decarboxylase (uroporphyrinogen I) (EC 4.1.1.37), encoded by ECEC1845_RS02480.

Subsystem: Heme synthesis